Pyrimidine metabolism in an organism or community that the file does not name
Subsystem of bin_38 (msysbio/microbetag), a genome-scale metabolic model of an organism or community that the file does not name. It holds 40 reactions and 30 genes.
The model file names no subsystems; reactions are grouped by the subsystem or pathway that their identifiers have in BiGG, VMH, KEGG or MetaCyc, so a group may be only a fragment of its pathway.

- CMP + ATP + H+ ⇌ CDP + ADP in the cytosol. ATP:CMP phosphotransferase (EC 2.7.4.14, 2.7.4.25), encoded by bin_38.peg.2261.
- CDP + trdrd → H2O + dCDP + trdox in the cytosol. 2'-Deoxycytidine diphosphate:oxidized-thioredoxin 2'-oxidoreductase (EC 1.17.4.1), encoded by bin_38.peg.1170 or bin_38.peg.1171.
- dCDP + ATP ⇌ dCTP + ADP in the cytosol. ATP:dCDP phosphotransferase (EC 2.7.4.6), encoded by bin_38.peg.2250.
- H2O + H+ + dCTP → NH3 + dUTP in the cytosol. dCTP aminohydrolase (EC 3.5.4.13), encoded by bin_38.peg.2479.
- dUDP + ATP ⇌ dUTP + ADP in the cytosol. ATP:dUDP phosphotransferase (EC 2.7.4.6), encoded by bin_38.peg.2250.
- H2O + dUTP → PPi + 2 H+ + dUMP in the cytosol. dUTP nucleotidohydrolase (EC 3.6.1.19, 3.6.1.23), encoded by bin_38.peg.1668.
- ATP + H+ + dUMP ⇌ ADP + dUDP in the cytosol. ATP:dUMP phosphotransferase (EC 2.7.4.4, 2.7.4.9), encoded by bin_38.peg.1537.
- H2O + dUMP → Phosphate + Deoxyuridine in the cytosol. 2'-Deoxyuridine 5'-monophosphate phosphohydrolase (EC 3.1.3.5), encoded by bin_38.peg.2666 or bin_38.peg.2421 or bin_38.peg.197 or bin_38.peg.1984 or bin_38.peg.197 or bin_38.peg.197.
- Deoxyuridine + ATP → dUMP + ADP + H+ in the cytosol. ATP:deoxyuridine 5'-phosphotransferase (EC 2.7.1.21), encoded by bin_38.peg.1412.
- 5-10-Methylenetetrahydrofolate + dUMP → dTMP + Dihydrofolate in the cytosol. 5,10-Methylenetetrahydrofolate:dUMP C-methyltransferase (EC 2.1.1.45), encoded by bin_38.peg.2853.
- dTMP + H2O → Phosphate + Thymidine in the cytosol. Thymidylate 5'-phosphohydrolase (EC 3.1.3.35, 3.1.3.5), encoded by bin_38.peg.197 or bin_38.peg.1984 or bin_38.peg.2666 or bin_38.peg.2421 or bin_38.peg.197.
- Thymidine + Phosphate ⇌ Thymine + deoxyribose-1-phosphate in the cytosol. thymidine:phosphate deoxy-alpha-D-ribosyltransferase (EC 2.4.2.2, 2.4.2.4), encoded by bin_38.peg.591 or bin_38.peg.3033.
- ATP + Thymidine → ADP + H+ + dTMP in the cytosol. ATP:thymidine 5'-phosphotransferase (EC 2.7.1.21), encoded by bin_38.peg.1412.
- ATP + H+ + dTMP ⇌ ADP + dTDP in the cytosol. ATP:dTMP phosphotransferase (EC 2.7.4.12, 2.7.4.13, 2.7.4.9), encoded by bin_38.peg.1537.
- ATP + dTDP ⇌ ADP + TTP in the cytosol. ATP:dTDP phosphotransferase (EC 2.7.4.6), encoded by bin_38.peg.2250.
- dCMP + ATP + H+ ⇌ ADP + dCDP in the cytosol. ATP:dCMP phosphotransferase (EC 2.7.4.14, 2.7.4.25), encoded by bin_38.peg.2261.
- NADPH + H+ + trdox ⇌ NADP + trdrd in the cytosol. NADPH:oxidized-thioredoxin oxidoreductase (EC 1.6.4.5, 1.8.1.9), encoded by bin_38.peg.3085.
- UDP + trdrd → H2O + dUDP + trdox in the cytosol. 2'-Deoxyuridine 5'-diphosphate:oxidized-thioredoxin 2'-oxidoreductase (EC 1.17.4.1), encoded by bin_38.peg.1170 or bin_38.peg.1171.
- ATP + CDP ⇌ ADP + CTP in the cytosol. ATP:CDP phosphotransferase (EC 2.7.4.6), encoded by bin_38.peg.2250.
- H2O + CTP + H+ → NH3 + UTP in the cytosol. CTP aminohydrolase (EC 3.5.4.13), encoded by bin_38.peg.2479.
- H2O + UTP → PPi + 2 H+ + UMP in the cytosol. Uridine triphosphate pyrophosphohydrolase (EC 3.6.1.19, 3.6.1.8), encoded by bin_38.peg.766.
- H2O + UMP → Uridine + Phosphate in the cytosol. Uridine 5'-monophosphate phosphohydrolase (EC 3.1.3.5), encoded by bin_38.peg.2666 or bin_38.peg.2421 or bin_38.peg.197 or bin_38.peg.197 or bin_38.peg.1984.
- ATP + H+ + UMP ⇌ ADP + UDP in the cytosol. ATP:UMP phosphotransferase (EC 2.7.4.14, 2.7.4.22, 2.7.4.4), encoded by bin_38.peg.2589.
- H2O + ATP + L-Glutamine + UTP → ADP + Phosphate + L-Glutamate + CTP + 2 H+ in the cytosol. UTP:L-glutamine amido-ligase (ADP-forming) (EC 6.3.4.2), encoded by bin_38.peg.206.
- H2O + CTP → PPi + CMP + 2 H+ in the cytosol. CTP diphosphohydrolase (diphosphate-forming) (EC 3.6.1.-, 3.6.1.65, 3.6.1.8), encoded by bin_38.peg.766.
- ATP + NH3 + UTP → ADP + Phosphate + CTP + 2 H+ in the cytosol. UTP:ammonia ligase(ADP-forming) (EC 6.3.4.2), encoded by bin_38.peg.206.
- ATP + UDP ⇌ ADP + UTP in the cytosol. ATP:UDP phosphotransferase (EC 2.7.4.6), encoded by bin_38.peg.2250.
- 2'-Deoxy-5-hydroxymethylcytidine-5'-diphosphate + ATP → 2'-Deoxy-5-hydroxymethylcytidine-5'-triphosphate + ADP in the cytosol. ATP:2'-deoxy-5-hydroxymethylcytidine-5'-diphosphate phosphotransferase (EC 2.7.4.6), encoded by bin_38.peg.2250.
- H2O + dCMP → Deoxycytidine + Phosphate in the cytosol. 2'-Deoxycytidine 5'-monophosphate phosphohydrolase (EC 3.1.3.-, 3.1.3.5), encoded by bin_38.peg.197 or bin_38.peg.2666 or bin_38.peg.2421 or bin_38.peg.197 or bin_38.peg.1984.
- PRPP + Orotate → PPi + H+ + Orotidylic acid in the cytosol. Orotidine-5'-phosphate:diphosphate phospho-alpha-D-ribosyl-transferase (EC 2.4.2.10), encoded by bin_38.peg.1677.
- Orotidylic acid + H+ → UMP + CO2 in the cytosol. orotidine-5'-phosphate carboxy-lyase (UMP-forming) (EC 4.1.1.23), encoded by bin_38.peg.1407.
- H2O + S-Dihydroorotate ⇌ N-Carbamoyl-L-aspartate + H+ in the cytosol. (S)-Dihydroorotate amidohydrolase (EC 3.5.2.3), encoded by bin_38.peg.84.
- H2O + CMP → Cytidine + Phosphate in the cytosol. Cytidine-5'-monophosphate phosphohydrolase (EC 3.1.3.5, 3.1.3.91), encoded by bin_38.peg.197 or bin_38.peg.2666 or bin_38.peg.2421 or bin_38.peg.197 or bin_38.peg.1984.
- 5-Methylcytosine + H2O + H+ → NH3 + Thymine in the cytosol. 5-Methylcytosine aminohydrolase (EC 3.5.4.1), encoded by bin_38.peg.2416 or bin_38.peg.2656.
- UppppU + H2O → UTP + H+ + UMP in the cytosol. P1,P4-bis(5'-uridyl)-tetraphosphate uridylohydrolase (EC 3.6.1.17), encoded by bin_38.peg.2014.
- H2O + 2 ATP + L-Glutamine + H2CO3 → 2 ADP + Phosphate + L-Glutamate + 2 H+ + Carbamoylphosphate in the cytosol. hydrogen-carbonate:L-glutamine amido-ligase (ADP-forming, carbamate-phosphorylating) (EC 6.3.5.5), encoded by bin_38.peg.2179 and bin_38.peg.2180.
- L-Aspartate + Carbamoylphosphate → Phosphate + H+ + N-Carbamoyl-L-aspartate in the cytosol. Carbamoyl-phosphate:L-aspartate carbamoyltransferase (EC 2.1.3.2), encoded by bin_38.peg.2062.
- H2O + CMP ⇌ ribose-5-phosphate + Cytosine in the cytosol. Cytidine-5'-monophosphate phosphoribohydrolase (EC 3.2.2.10), encoded by bin_38.peg.243.
- Cytosine + H2O + H+ → Uracil + NH3 in the cytosol. Cytosine aminohydrolase (EC 3.5.4.1), encoded by bin_38.peg.2416 or bin_38.peg.2656.
- Uracil + PRPP → PPi + H+ + UMP in the cytosol. UMP:diphosphate phospho-alpha-D-ribosyltransferase (EC 2.4.2.9), encoded by bin_38.peg.2994.